B_vulgatus_HM_720 (behzadk/ParaGEM): Transport, Outer Membrane
Organism: an organism or community that the file does not name
14 reactions and 7 genes.
The model file names no subsystems; reactions are grouped by the subsystem or pathway that their identifiers have in BiGG, VMH, KEGG or MetaCyc, so a group may be only a fragment of its pathway.

1. Arsenate transporter (extracellular to periplasm) (ASO4tex)
   Arsenate [extracellular space] ⇌ Arsenate [periplasm]
   Genes: EIY74823_1 or EIY82125_1

2. Deoxyadenosine transport via diffusion (extracellular to periplasm) (DADNtex)
   Deoxyadenosine [extracellular space] ⇌ Deoxyadenosine [periplasm]

3. Deoxycytidine transport via diffusion (extracellular to periplasm) (DCYTtex)
   Deoxycytidine [extracellular space] ⇌ Deoxycytidine [periplasm]

4. Deoxyuridine transport via diffusion (extracellular to periplasm) (DURItex)
   Deoxyuridine [extracellular space] ⇌ Deoxyuridine [periplasm]

5. Fe-enterobactin transport via ton system (extracellular) (FEENTERtonex)
   Fe-enterobactin [extracellular space] + H+ [periplasm] → H+ [cytosol] + Fe-enterobactin [periplasm]

6. Guanine transport via diffusion (extracellular to periplasm) (GUAtex)
   Guanine [extracellular space] ⇌ Guanine [periplasm]
   Genes: EIY74823_1 or EIY82125_1

7. Hexadecenoate transport via facilitated irreversible diffusion (extracellular to periplasm) (HDCEAtexi)
   Hexadecenoate (n-C16:1) [extracellular space] → Hexadecenoate (n-C16:1) [periplasm]

8. 4-hydroxyphenylacetate transport via diffusion (extracellular to periplasm) (HPAtex)
   4-Hydroxyphenylacetate [extracellular space] ⇌ 4-Hydroxyphenylacetate [periplasm]
   Genes: EIY82179_1

9. Inosine transport via diffusion (extracellular to periplasm) (INStex)
   Inosine [extracellular space] ⇌ Inosine [periplasm]

10. Toluene  outer membrane porin transport (TOLtex)
   Toluene [extracellular space] ⇌ Toluene [periplasm]
   Genes: EIY74823_1 or EIY82125_1

11. Novobiocin transport via diffusion (extracellular to periplasm) (NOVBCNtex)
   Novobiocin [extracellular space] ⇌ Novobiocin [periplasm]
   Genes: none (spontaneous)

12. Novobiocin transport via TolC system (NOVBCNtpp)
   H+ [periplasm] + Novobiocin [periplasm] → H+ [cytosol] + Novobiocin [extracellular space]
   Genes: (EIY74045_1 and EIY76006_1 and EIY83102_1) or (EIY76006_1 and EIY76007_1 and EIY83102_1)

13. Rifampin transport via diffusion (extracellular to periplasm) (RFAMPtex)
   Rifampin [extracellular space] ⇌ Rifampin [periplasm]
   Genes: none (spontaneous)

14. Rifampin transport via TolC system (RFAMPtpp)
   H+ [periplasm] + Rifampin [periplasm] → H+ [cytosol] + Rifampin [extracellular space]
   Genes: (EIY74045_1 and EIY76006_1 and EIY83102_1) or (EIY76006_1 and EIY76007_1 and EIY83102_1)